blankName (saracardoso/Metabolic_Models): Pool reactions
Organism: Homo sapiens
25 reactions and 19 genes.

- 1-acylglycerol-VLDL pool + H2O -> glycerol + fatty acid-VLDL pool in the cytosol. MAR00010 (EC 3.1.1.23), encoded by MGLL or ABHD12 or ABHD6. Closed in the default model.
- 0.5 fatty acid-chylomicron pool + 0.5 fatty acid-VLDL pool -> fatty acid-uptake pool in the extracellular. MAR00011, no gene assigned. Closed in the default model.
- fatty acid-uptake pool -> 0.0001 (10Z)-heptadecenoic acid + 0.0001 (11Z,14Z)-eicosadienoic acid + 0.0001 (11Z,14Z,17Z)-eicosatrienoic acid + 0.0001 (13Z)-eicosenoic acid + 0.0001 (13Z)-octadecenoic acid + 0.0001 (13Z,16Z)-docosadienoic acid + 0.0001 (4Z,7Z,10Z,13Z,16Z)-DPA + 0.0001 (6Z,9Z)-octadecadienoic acid + 0.0001 (6Z,9Z,12Z,15Z,18Z)-TPA + 0.0001 (6Z,9Z,12Z,15Z,18Z,21Z)-THA + 0.0001 (7Z)-octadecenoic acid + 0.0001 (7Z)-tetradecenoic acid + 0.0001 (9E)-tetradecenoic acid + 0.0001 (9Z,12Z,15Z,18Z)-TTA + 0.0001 (9Z,12Z,15Z,18Z,21Z)-TPA + 0.0001 10,13,16,19-docosatetraenoic acid + 0.0001 10,13,16-docosatriynoic acid + 0.0001 12,15,18,21-tetracosatetraenoic acid + 0.0001 13,16,19-docosatrienoic acid + 0.0001 7-palmitoleic acid + 0.0001 8,11-eicosadienoic acid + 0.0001 9-eicosenoic acid + 0.0001 9-heptadecylenic acid + 0.0001 adrenic acid + 0.0082 arachidonate + 0.0001 behenic acid + 0.0001 cerotic acid + 0.0001 cis-cetoleic acid + 0.0001 cis-erucic acid + 0.0001 cis-gondoic acid + 0.0001 cis-vaccenic acid + 0.0041 DHA + 0.002 dihomo-gamma-linolenate + 0.0001 DPA + 0.0001 eicosanoate + 0.0001 elaidate + 0.001 EPA + 0.0001 gamma-linolenate + 0.0001 henicosanoic acid + 0.0001 lauric acid + 0.0001 lignocerate + 0.1535 linoleate + 0.0092 linolenate + 0.0001 margaric acid + 0.0001 mead acid + 0.0338 myristic acid + 0.0001 nervonic acid + 0.0001 nonadecylic acid + 0.3837 oleate + 0.0001 omega-3-arachidonic acid + 0.3015 palmitate + 0.0522 palmitolate + 0.0001 pentadecylic acid + 0.0001 physeteric acid + 0.046 stearate + 0.0001 stearidonic acid + 0.0001 tricosanoic acid + 0.0001 tridecylic acid + 0.0001 ximenic acid in the extracellular. MAR00012, no gene assigned. Closed in the default model.
- HDL -> 20 cholesterol + 160 cholesterol-ester pool + HDL remnant in the extracellular. MAR00013 (EC 3.1.1.34), encoded by LPL. Closed in the default model.
- LDL -> 680 cholesterol + 1515 cholesterol-ester pool + LDL remnant in the extracellular. MAR00014 (EC 3.1.1.34), encoded by LPL. Closed in the default model.
- 2 bile-PC pool + PC-LD pool + PE-LD pool -> phospholipids extracellular pool in the extracellular. MAR00477, no gene assigned. Closed in the default model.
- 4(R)-hydroxy-dodec-(6Z)-enoate + CoA -> (2E)-dodecenoyl-CoA + H+ + O2 in the mitochondria. MAR01185, no gene assigned.
- 4(S)-hydroxy-dodec-(6Z)-enoate + CoA -> (2E)-dodecenoyl-CoA + H+ + O2 in the mitochondria. MAR01227, no gene assigned.
- HDL remnant -> 2 apoA1 + 30 H+ + 90 PC-LD pool + 25 PE-LD pool + 30 PS-LD pool + 75 SM pool in the lysosome. MAR05233, no gene assigned. Closed in the default model.
- 2 apoA1 + 20 cholesterol + 160 cholesterol-ester pool + 30 H+ + 90 PC-LD pool + 25 PE-LD pool + 30 PS-LD pool + 75 SM pool -> HDL in the endoplasmic reticulum. MAR05234, no gene assigned.
- LDL remnant -> 25 2-lysolecithin pool + apoB100 + 110 CDP-diacylglycerol-LD-PI pool + 220 H+ + 425 PC-LD pool + 30 PE-LD pool + 160 SM pool in the lysosome. MAR05238, no gene assigned.
- 25 2-lysolecithin pool + apoB100 + 110 CDP-diacylglycerol-LD-PI pool + 680 cholesterol + 1515 cholesterol-ester pool + 220 H+ + 425 PC-LD pool + 30 PE-LD pool + 160 SM pool -> LDL in the endoplasmic reticulum. MAR05239, no gene assigned. Closed in the default model.
- VLDL remnant -> 165 2-lysolecithin pool + apoB100 + 7 apoE + 500 cholesterol + 1645 cholesterol-ester pool + H+ + 2165 PC-LD pool + 185 PE-LD pool + PI pool + 755 SM pool in the lysosome. MAR05243, no gene assigned.
- cholesterol-ester pool <-> 0.0004 cholesterol-ester-10,13,16,19-docosa + 0.0004 cholesterol-ester-10,13,16-docosa + 0.0004 cholesterol-ester-10-hepta + 0.0004 cholesterol-ester-11,14,17-eico + 0.0004 cholesterol-ester-11,14-eicosa + 0.0004 cholesterol-ester-11-docose + 0.0004 cholesterol-ester-11-eico + 0.0004 cholesterol-ester-12,15,18,21-tetracosa + 0.0004 cholesterol-ester-13,16,19-doco + 0.0004 cholesterol-ester-13,16-docosa + 0.0004 cholesterol-ester-13-docose + 0.0004 cholesterol-ester-13-eicose + 0.0004 cholesterol-ester-13-octade + 0.0004 cholesterol-ester-15-tetra + 0.0278 cholesterol-ester-4,7,10,13,16,19-doco + 0.0038 cholesterol-ester-4,7,10,13,16-docosa + 0.0116 cholesterol-ester-5,8,11,14,17-eico + 0.0004 cholesterol-ester-5,8,11-eico + 0.0004 cholesterol-ester-5-tetra + 0.0004 cholesterol-ester-6,9,12,15,18,21-tetra + 0.0004 cholesterol-ester-6,9,12,15,18-tetraco + 0.0025 cholesterol-ester-6,9,12,15-octa + 0.0004 cholesterol-ester-6,9-octa + 0.0059 cholesterol-ester-7,10,13,16,19-docosa + 0.0014 cholesterol-ester-7,10,13,16-docosa + 0.0004 cholesterol-ester-7-hexa + 0.0004 cholesterol-ester-7-octade + 0.0004 cholesterol-ester-7-tetrade + 0.0115 cholesterol-ester-8,11,14,17-eico + 0.0004 cholesterol-ester-8,11-eico + 0.0004 cholesterol-ester-9,12,15,18,21-tetra + 0.0004 cholesterol-ester-9,12,15,18-tetraco + 0.0004 cholesterol-ester-9-eicose + 0.0004 cholesterol-ester-9-heptade + 0.0004 cholesterol-ester-9-octa + 0.0004 cholesterol-ester-9-tetrade + 0.1083 cholesterol-ester-arach + 0.025 cholesterol-ester-cis-vac + 0.0215 cholesterol-ester-dihomo-gamma + 0.0004 cholesterol-ester-docosa + 0.0004 cholesterol-ester-eico + 0.0029 cholesterol-ester-gamma-lin + 0.0004 cholesterol-ester-heneico + 0.0004 cholesterol-ester-hepta + 0.0004 cholesterol-ester-hexacosa + 0.0004 cholesterol-ester-hexecose + 0.0004 cholesterol-ester-laur + 0.1915 cholesterol-ester-lin + 0.0084 cholesterol-ester-linolen + 0.0133 cholesterol-ester-myrist + 0.0004 cholesterol-ester-nanode + 0.1545 cholesterol-ester-ol + 0.222 cholesterol-ester-palm + 0.0219 cholesterol-ester-palmn + 0.0004 cholesterol-ester-penta + 0.1498 cholesterol-ester-stea + 0.0004 cholesterol-ester-tetraco + 0.0004 cholesterol-ester-trico + 0.0004 cholesterol-ester-tridec in the lysosome. cholesterol-ester pool formation and breakdown, no gene assigned.
- 165 2-lysolecithin pool + apoB100 + 7 apoE + 500 cholesterol + 1645 cholesterol-ester pool + H+ + 2165 PC-LD pool + 185 PE-LD pool + PI pool + 755 SM pool + 10385 TAG-VLDL pool -> VLDL in the endoplasmic reticulum. MAR05244, no gene assigned. Closed in the default model.
- chylomicron remnant -> 2-lysolecithin pool + apoB48 + apoE + 2 cholesterol + 3 cholesterol-ester pool + 2 H+ + PC-LD pool + PE-LD pool + PI pool + PS-LD pool + SM pool + 90 TAG-chylomicron pool in the lysosome. MAR05247, no gene assigned.
- TAG-extraction -> 0.5 TAG-chylomicron pool + 0.5 TAG-VLDL pool in the extracellular. MAR09022, no gene assigned.
- 1-acylglycerol-3P pool -> 0.0004 1-acylglycerol-3P-10,13,16,19-doco + 0.0004 1-acylglycerol-3P-10,13,16-docosa + 0.0004 1-acylglycerol-3P-10-heptade + 0.0004 1-acylglycerol-3P-11,14,17-eico + 0.0004 1-acylglycerol-3P-11,14-eicosa + 0.0004 1-acylglycerol-3P-11-docose + 0.0004 1-acylglycerol-3P-11-eico + 0.0004 1-acylglycerol-3P-12,15,18,21-tetra + 0.0004 1-acylglycerol-3P-13,16,19-doco + 0.0004 1-acylglycerol-3P-13,16-docosa + 0.0004 1-acylglycerol-3P-13-docose + 0.0004 1-acylglycerol-3P-13-eicose + 0.0004 1-acylglycerol-3P-13-octade + 0.0004 1-acylglycerol-3P-15-tetra + 0.0278 1-acylglycerol-3P-4,7,10,13,16,19-doco + 0.0038 1-acylglycerol-3P-4,7,10,13,16-docosa + 0.0116 1-acylglycerol-3P-5,8,11,14,17-eico + 0.0004 1-acylglycerol-3P-5,8,11-eico + 0.0004 1-acylglycerol-3P-5-tetrade + 0.0004 1-acylglycerol-3P-6,9,12,15,18,21-tetra + 0.0004 1-acylglycerol-3P-6,9,12,15,18-tetraco + 0.0025 1-acylglycerol-3P-6,9,12,15-octa + 0.0004 1-acylglycerol-3P-6,9-octa + 0.0059 1-acylglycerol-3P-7,10,13,16,19-docosa + 0.0014 1-acylglycerol-3P-7,10,13,16-docosa + 0.0004 1-acylglycerol-3P-7-hexade + 0.0004 1-acylglycerol-3P-7-octade + 0.0004 1-acylglycerol-3P-7-tetrade + 0.0115 1-acylglycerol-3P-8,11,14,17-eico + 0.0004 1-acylglycerol-3P-8,11-eico + 0.0004 1-acylglycerol-3P-9,12,15,18,21-tetra + 0.0004 1-acylglycerol-3P-9,12,15,18-tetraco + 0.0004 1-acylglycerol-3P-9-eicose + 0.0004 1-acylglycerol-3P-9-heptade + 0.0004 1-acylglycerol-3P-9-octade + 0.0004 1-acylglycerol-3P-9-tetrade + 0.1083 1-acylglycerol-3P-arach + 0.025 1-acylglycerol-3P-cis-vac + 0.0215 1-acylglycerol-3P-dihomo-gamma + 0.0004 1-acylglycerol-3P-docosa + 0.0004 1-acylglycerol-3P-eico + 0.0029 1-acylglycerol-3P-gamma-lin + 0.0004 1-acylglycerol-3P-heneico + 0.0004 1-acylglycerol-3P-heptade + 0.0004 1-acylglycerol-3P-hexacosa + 0.0004 1-acylglycerol-3P-hexecose + 0.0004 1-acylglycerol-3P-laur + 0.1915 1-acylglycerol-3P-lin + 0.0084 1-acylglycerol-3P-linolen + 0.0133 1-acylglycerol-3P-myrist + 0.0004 1-acylglycerol-3P-nanode + 0.1545 1-acylglycerol-3P-ol + 0.222 1-acylglycerol-3P-palm + 0.0219 1-acylglycerol-3P-palmn + 0.0004 1-acylglycerol-3P-pentade + 0.1498 1-acylglycerol-3P-stea + 0.0004 1-acylglycerol-3P-tetraco + 0.0004 1-acylglycerol-3P-trico + 0.0004 1-acylglycerol-3P-tridec in the cytosol. 1-acylglycerol-3-phosphate pool formation and breakdown, no gene assigned. Closed in the default model.
- 0.0001 1-acylglycerol-3P-10,13,16,19-doco + 0.0001 1-acylglycerol-3P-10,13,16-docosa + 0.0001 1-acylglycerol-3P-10-heptade + 0.0001 1-acylglycerol-3P-11,14,17-eico + 0.0001 1-acylglycerol-3P-11,14-eicosa + 0.0001 1-acylglycerol-3P-11-docose + 0.0001 1-acylglycerol-3P-11-eico + 0.0001 1-acylglycerol-3P-12,15,18,21-tetra + 0.0001 1-acylglycerol-3P-13,16,19-doco + 0.0001 1-acylglycerol-3P-13,16-docosa + 0.0001 1-acylglycerol-3P-13-docose + 0.0001 1-acylglycerol-3P-13-eicose + 0.0001 1-acylglycerol-3P-13-octade + 0.0001 1-acylglycerol-3P-15-tetra + 0.0081 1-acylglycerol-3P-4,7,10,13,16,19-doco + 0.0016 1-acylglycerol-3P-4,7,10,13,16-docosa + 0.0003 1-acylglycerol-3P-5,8,11,14,17-eico + 0.0001 1-acylglycerol-3P-5,8,11-eico + 0.0001 1-acylglycerol-3P-5-tetrade + 0.0001 1-acylglycerol-3P-6,9,12,15,18,21-tetra + 0.0001 1-acylglycerol-3P-6,9,12,15,18-tetraco + 0.0025 1-acylglycerol-3P-6,9,12,15-octa + 0.0001 1-acylglycerol-3P-6,9-octa + 0.0018 1-acylglycerol-3P-7,10,13,16,19-docosa + 0.0032 1-acylglycerol-3P-7,10,13,16-docosa + 0.0229 1-acylglycerol-3P-7-hexade + 0.0001 1-acylglycerol-3P-7-octade + 0.0001 1-acylglycerol-3P-7-tetrade + 0.0001 1-acylglycerol-3P-8,11,14,17-eico + 0.0001 1-acylglycerol-3P-8,11-eico + 0.0001 1-acylglycerol-3P-9,12,15,18,21-tetra + 0.0001 1-acylglycerol-3P-9,12,15,18-tetraco + 0.0001 1-acylglycerol-3P-9-eicose + 0.0001 1-acylglycerol-3P-9-heptade + 0.0001 1-acylglycerol-3P-9-octade + 0.0001 1-acylglycerol-3P-9-tetrade + 0.0521 1-acylglycerol-3P-arach + 0.0217 1-acylglycerol-3P-cis-vac + 0.0023 1-acylglycerol-3P-dihomo-gamma + 0.0001 1-acylglycerol-3P-docosa + 0.0001 1-acylglycerol-3P-eico + 0.003 1-acylglycerol-3P-gamma-lin + 0.0001 1-acylglycerol-3P-heneico + 0.0001 1-acylglycerol-3P-heptade + 0.0001 1-acylglycerol-3P-hexacosa + 0.0001 1-acylglycerol-3P-hexecose + 0.0001 1-acylglycerol-3P-laur + 0.281 1-acylglycerol-3P-lin + 0.0119 1-acylglycerol-3P-linolen + 0.0024 1-acylglycerol-3P-myrist + 0.0001 1-acylglycerol-3P-nanode + 0.4226 1-acylglycerol-3P-ol + 0.12 1-acylglycerol-3P-palm + 0.0001 1-acylglycerol-3P-palmn + 0.0001 1-acylglycerol-3P-pentade + 0.0384 1-acylglycerol-3P-stea + 0.0001 1-acylglycerol-3P-tetraco + 0.0001 1-acylglycerol-3P-trico + 0.0001 1-acylglycerol-3P-tridec -> 1-acylglycerol-3P-bile-PC pool in the cytosol. MAR00561, no gene assigned. PMID 3111757. Closed in the default model.
- acyl-CoA pool -> 0.0004 (10Z)-heptadecenoyl-CoA + 0.0004 (11Z)-docosenoyl-CoA + 0.0004 (11Z)-eicosenoyl-CoA + 0.0004 (11Z,14Z)-eicosadienoyl-CoA + 0.0004 (11Z,14Z,17Z)-eicosatrienoyl-CoA + 0.0004 (13Z)-docosenoyl-CoA + 0.0004 (13Z)-eicosenoyl-CoA + 0.0004 (13Z)-octadecenoyl-CoA + 0.0004 (13Z,16Z)-docosadienoyl-CoA + 0.0004 (15Z)-tetracosenoyl-CoA + 0.0038 (4Z,7Z,10Z,13Z,16Z)-docosapentaenoyl-CoA + 0.0278 (4Z,7Z,10Z,13Z,16Z,19Z)-docosahexaenoyl-CoA + 0.0004 (5Z,8Z,11Z)-eicosatrienoyl-CoA + 0.0116 (5Z,8Z,11Z,14Z,17Z)-eicosapentaenoyl-CoA + 0.0004 (6Z,9Z)-octadecadienoyl-CoA + 0.0025 (6Z,9Z,12Z,15Z)-octadecatetraenoyl-CoA + 0.0004 (6Z,9Z,12Z,15Z,18Z)-tetracosapentaenoyl-CoA + 0.0004 (6Z,9Z,12Z,15Z,18Z,21Z)-tetracosahexaenoyl-CoA + 0.0004 (7Z)-octadecenoyl-CoA + 0.0004 (7Z)-tetradecenoyl-CoA + 0.0014 (7Z,10Z,13Z,16Z)-docosatetraenoyl-CoA + 0.0059 (7Z,10Z,13Z,16Z,19Z)-docosapentaenoyl-CoA + 0.0004 (8Z,11Z)-eicosadienoyl-CoA + 0.0115 (8Z,11Z,14Z,17Z)-eicosatetraenoyl-CoA + 0.0004 (9E)-octadecenoyl-CoA + 0.0004 (9E)-tetradecenoyl-CoA + 0.0004 (9Z,12Z,15Z,18Z)-tetracosatetraenoyl-CoA + 0.0004 (9Z,12Z,15Z,18Z,21Z)-tetracosapentaenoyl-CoA + 0.0004 10,13,16,19-docosatetraenoyl-CoA + 0.0004 10,13,16-docosatrienoyl-CoA + 0.0004 12,15,18,21-tetracosatetraenoyl-CoA + 0.0004 13,16,19-docosatrienoyl-CoA + 0.0004 5-tetradecenoyl-CoA + 0.0004 7-hexadecenoyl-CoA + 0.0004 9-eicosenoyl-CoA + 0.0004 9-heptadecenoyl-CoA + 0.1083 arachidonyl-CoA + 0.025 cis-vaccenoyl-CoA + 0.0215 dihomo-gamma-linolenoyl-CoA + 0.0004 docosanoyl-CoA + 0.0004 eicosanoyl-CoA + 0.0029 gamma-linolenoyl-CoA + 0.0004 heneicosanoyl-CoA + 0.0004 heptadecanoyl-CoA + 0.0004 hexacosanoyl-CoA + 0.0004 hexacosenoyl-CoA + 0.0004 lauroyl-CoA + 0.0084 linolenoyl-CoA + 0.1915 linoleoyl-CoA + 0.0133 myristoyl-CoA + 0.0004 nonadecanoyl-CoA + 0.1545 oleoyl-CoA + 0.0219 palmitoleoyl-CoA + 0.222 palmitoyl-CoA + 0.0004 pentadecanoyl-CoA + 0.1498 stearoyl-CoA + 0.0004 tetracosanoyl-CoA + 0.0004 tricosanoyl-CoA + 0.0004 tridecanoyl-CoA in the cytosol. acyl-CoA pool formation and breakdown, no gene assigned. Closed in the default model.
- 0.0001 (10Z)-heptadecenoyl-CoA + 0.0001 (11Z)-docosenoyl-CoA + 0.0001 (11Z)-eicosenoyl-CoA + 0.0001 (11Z,14Z)-eicosadienoyl-CoA + 0.0001 (11Z,14Z,17Z)-eicosatrienoyl-CoA + 0.0001 (13Z)-docosenoyl-CoA + 0.0001 (13Z)-eicosenoyl-CoA + 0.0001 (13Z)-octadecenoyl-CoA + 0.0001 (13Z,16Z)-docosadienoyl-CoA + 0.0001 (15Z)-tetracosenoyl-CoA + 0.0016 (4Z,7Z,10Z,13Z,16Z)-docosapentaenoyl-CoA + 0.0081 (4Z,7Z,10Z,13Z,16Z,19Z)-docosahexaenoyl-CoA + 0.0001 (5Z,8Z,11Z)-eicosatrienoyl-CoA + 0.0003 (5Z,8Z,11Z,14Z,17Z)-eicosapentaenoyl-CoA + 0.0001 (6Z,9Z)-octadecadienoyl-CoA + 0.0025 (6Z,9Z,12Z,15Z)-octadecatetraenoyl-CoA + 0.0001 (6Z,9Z,12Z,15Z,18Z)-tetracosapentaenoyl-CoA + 0.0001 (6Z,9Z,12Z,15Z,18Z,21Z)-tetracosahexaenoyl-CoA + 0.0001 (7Z)-octadecenoyl-CoA + 0.0001 (7Z)-tetradecenoyl-CoA + 0.0032 (7Z,10Z,13Z,16Z)-docosatetraenoyl-CoA + 0.0018 (7Z,10Z,13Z,16Z,19Z)-docosapentaenoyl-CoA + 0.0001 (8Z,11Z)-eicosadienoyl-CoA + 0.0001 (8Z,11Z,14Z,17Z)-eicosatetraenoyl-CoA + 0.0001 (9E)-octadecenoyl-CoA + 0.0001 (9E)-tetradecenoyl-CoA + 0.0001 (9Z,12Z,15Z,18Z)-tetracosatetraenoyl-CoA + 0.0001 (9Z,12Z,15Z,18Z,21Z)-tetracosapentaenoyl-CoA + 0.0001 10,13,16,19-docosatetraenoyl-CoA + 0.0001 10,13,16-docosatrienoyl-CoA + 0.0001 12,15,18,21-tetracosatetraenoyl-CoA + 0.0001 13,16,19-docosatrienoyl-CoA + 0.0001 5-tetradecenoyl-CoA + 0.0229 7-hexadecenoyl-CoA + 0.0001 9-eicosenoyl-CoA + 0.0001 9-heptadecenoyl-CoA + 0.0521 arachidonyl-CoA + 0.0217 cis-vaccenoyl-CoA + 0.0023 dihomo-gamma-linolenoyl-CoA + 0.0001 docosanoyl-CoA + 0.0001 eicosanoyl-CoA + 0.003 gamma-linolenoyl-CoA + 0.0001 heneicosanoyl-CoA + 0.0001 heptadecanoyl-CoA + 0.0001 hexacosanoyl-CoA + 0.0001 hexacosenoyl-CoA + 0.0001 lauroyl-CoA + 0.0119 linolenoyl-CoA + 0.281 linoleoyl-CoA + 0.0024 myristoyl-CoA + 0.0001 nonadecanoyl-CoA + 0.4226 oleoyl-CoA + 0.0001 palmitoleoyl-CoA + 0.12 palmitoyl-CoA + 0.0001 pentadecanoyl-CoA + 0.0384 stearoyl-CoA + 0.0001 tetracosanoyl-CoA + 0.0001 tricosanoyl-CoA + 0.0001 tridecanoyl-CoA -> acyl-CoA-bile-PC pool in the cytosol. MAR00553, no gene assigned. PMID 3111757. Closed in the default model.
- cholesterol-ester pool <-> 0.0004 cholesterol-ester-10,13,16,19-docosa + 0.0004 cholesterol-ester-10,13,16-docosa + 0.0004 cholesterol-ester-10-hepta + 0.0004 cholesterol-ester-11,14,17-eico + 0.0004 cholesterol-ester-11,14-eicosa + 0.0004 cholesterol-ester-11-docose + 0.0004 cholesterol-ester-11-eico + 0.0004 cholesterol-ester-12,15,18,21-tetracosa + 0.0004 cholesterol-ester-13,16,19-doco + 0.0004 cholesterol-ester-13,16-docosa + 0.0004 cholesterol-ester-13-docose + 0.0004 cholesterol-ester-13-eicose + 0.0004 cholesterol-ester-13-octade + 0.0004 cholesterol-ester-15-tetra + 0.0278 cholesterol-ester-4,7,10,13,16,19-doco + 0.0038 cholesterol-ester-4,7,10,13,16-docosa + 0.0116 cholesterol-ester-5,8,11,14,17-eico + 0.0004 cholesterol-ester-5,8,11-eico + 0.0004 cholesterol-ester-5-tetra + 0.0004 cholesterol-ester-6,9,12,15,18,21-tetra + 0.0004 cholesterol-ester-6,9,12,15,18-tetraco + 0.0025 cholesterol-ester-6,9,12,15-octa + 0.0004 cholesterol-ester-6,9-octa + 0.0059 cholesterol-ester-7,10,13,16,19-docosa + 0.0014 cholesterol-ester-7,10,13,16-docosa + 0.0004 cholesterol-ester-7-hexa + 0.0004 cholesterol-ester-7-octade + 0.0004 cholesterol-ester-7-tetrade + 0.0115 cholesterol-ester-8,11,14,17-eico + 0.0004 cholesterol-ester-8,11-eico + 0.0004 cholesterol-ester-9,12,15,18,21-tetra + 0.0004 cholesterol-ester-9,12,15,18-tetraco + 0.0004 cholesterol-ester-9-eicose + 0.0004 cholesterol-ester-9-heptade + 0.0004 cholesterol-ester-9-octa + 0.0004 cholesterol-ester-9-tetrade + 0.1083 cholesterol-ester-arach + 0.025 cholesterol-ester-cis-vac + 0.0215 cholesterol-ester-dihomo-gamma + 0.0004 cholesterol-ester-docosa + 0.0004 cholesterol-ester-eico + 0.0029 cholesterol-ester-gamma-lin + 0.0004 cholesterol-ester-heneico + 0.0004 cholesterol-ester-hepta + 0.0004 cholesterol-ester-hexacosa + 0.0004 cholesterol-ester-hexecose + 0.0004 cholesterol-ester-laur + 0.1915 cholesterol-ester-lin + 0.0084 cholesterol-ester-linolen + 0.0133 cholesterol-ester-myrist + 0.0004 cholesterol-ester-nanode + 0.1545 cholesterol-ester-ol + 0.222 cholesterol-ester-palm + 0.0219 cholesterol-ester-palmn + 0.0004 cholesterol-ester-penta + 0.1498 cholesterol-ester-stea + 0.0004 cholesterol-ester-tetraco + 0.0004 cholesterol-ester-trico + 0.0004 cholesterol-ester-tridec in the endoplasmic reticulum. cholesterol-ester pool formation and breakdown, no gene assigned.
- 0.19 1,2-diacylglycerol-LD-TAG pool + 0.0014 1-acyl-PE pool + 0.0024 1-radyl-2-acyl-sn-glycero-3-phosphocholine + 0.0006 2-lysolecithin pool + 0.005 cholesterol + 0.34 cholesterol-ester pool + 0.0008 O-1-alk-1-enyl-2-acyl-sn-glycero-3-phosphoethanolamine + 0.0092 PC-LD pool + 0.0034 PE-LD pool + 0.0016 PI pool + 0.0002 PS-LD pool + 0.0004 SM pool + 0.44 TAG-LD pool + 0.005 fatty acid pool -> lipid droplet in the cytosol. MAR00031, encoded by PLIN3 or FITM1 or PLIN2 or PLIN1 or PLIN4 or BSCL2 or CIDEA or FITM2. Closed in the default model.
- lipid droplet -> 0.19 1,2-diacylglycerol-LD-TAG pool + 0.0014 1-acyl-PE pool + 0.0024 1-radyl-2-acyl-sn-glycero-3-phosphocholine + 0.0006 2-lysolecithin pool + 0.005 cholesterol + 0.34 cholesterol-ester pool + 0.0008 O-1-alk-1-enyl-2-acyl-sn-glycero-3-phosphoethanolamine + 0.0092 PC-LD pool + 0.0034 PE-LD pool + 0.0016 PI pool + 0.0002 PS-LD pool + 0.0004 SM pool + 0.44 TAG-LD pool + 0.005 fatty acid pool in the cytosol. MAR00032, encoded by PRKACA or PRKACB or PRKACG or FABP4 or PPP1CA or PPP1CC or PPP1CB. Closed in the default model.
- fatty acid pool <-> 0.0004 (10Z)-heptadecenoic acid + 0.0004 (11Z,14Z)-eicosadienoic acid + 0.0004 (11Z,14Z,17Z)-eicosatrienoic acid + 0.0004 (13Z)-eicosenoic acid + 0.0004 (13Z)-octadecenoic acid + 0.0004 (13Z,16Z)-docosadienoic acid + 0.0038 (4Z,7Z,10Z,13Z,16Z)-DPA + 0.0004 (6Z,9Z)-octadecadienoic acid + 0.0004 (6Z,9Z,12Z,15Z,18Z)-TPA + 0.0004 (6Z,9Z,12Z,15Z,18Z,21Z)-THA + 0.0004 (7Z)-octadecenoic acid + 0.0004 (7Z)-tetradecenoic acid + 0.0004 (9E)-tetradecenoic acid + 0.0004 (9Z,12Z,15Z,18Z)-TTA + 0.0004 (9Z,12Z,15Z,18Z,21Z)-TPA + 0.0004 10,13,16,19-docosatetraenoic acid + 0.0004 10,13,16-docosatriynoic acid + 0.0004 12,15,18,21-tetracosatetraenoic acid + 0.0004 13,16,19-docosatrienoic acid + 0.0004 7-palmitoleic acid + 0.0004 8,11-eicosadienoic acid + 0.0004 9-eicosenoic acid + 0.0004 9-heptadecylenic acid + 0.0014 adrenic acid + 0.1083 arachidonate + 0.0004 behenic acid + 0.0004 cerotic acid + 0.0004 cis-cetoleic acid + 0.0004 cis-erucic acid + 0.0004 cis-gondoic acid + 0.025 cis-vaccenic acid + 0.0278 DHA + 0.0215 dihomo-gamma-linolenate + 0.0059 DPA + 0.0004 eicosanoate + 0.0004 elaidate + 0.0116 EPA + 0.0029 gamma-linolenate + 0.0004 henicosanoic acid + 0.0004 lauric acid + 0.0004 lignocerate + 0.1915 linoleate + 0.0084 linolenate + 0.0004 margaric acid + 0.0004 mead acid + 0.0133 myristic acid + 0.0004 nervonic acid + 0.0004 nonadecylic acid + 0.1545 oleate + 0.0115 omega-3-arachidonic acid + 0.222 palmitate + 0.0219 palmitolate + 0.0004 pentadecylic acid + 0.0004 physeteric acid + 0.1498 stearate + 0.0025 stearidonic acid + 0.0004 tricosanoic acid + 0.0004 tridecylic acid + 0.0004 ximenic acid in the cytosol. Fatty acid pool formation and breakdown, no gene assigned.